One subsystem of Rpom_0 (C-CoMP-STC/rpom-fba), a genome-scale metabolic model of an organism or community that the file does not name: 17 reactions and 35 genes.
The model file names no subsystems; reactions are grouped by the subsystem or pathway that their identifiers have in BiGG, VMH, KEGG or MetaCyc, so a group may be only a fragment of its pathway.

reaction | equation | compartment | EC | gene rule | PMID
ATP pyrophosphate-lyase (cyclizing) | ATP ⇌ cyclic-AMP + diphosphate | cytosol | 4.6.1.1 | x(274) or x(273) or x(272) | -
ATP phosphohydrolase (protein-secreting) | ATP + H2O → ADP + H+ + phosphate | cytosol | 3.6.1.15 | x(854) or x(853) or x(852) or x(851) or x(850) or x(849) or x(848) or x(847) or x(846) | -
ATP:carbamate phosphotransferase | ammonium + ATP + hydrogencarbonate ⇌ ADP + carbamoyl phosphate + H+ + H2O | cytosol | 2.7.2.2 | - | -
dGTP triphosphohydrolase | dGTP + H2O → 2'-deoxyguanosine + triphosphate + H+ | cytosol | 3.1.5.1 | x(595) | -
Xanthosine-5'-phosphate:ammonia ligase (AMP-forming) | ammonium + ATP + XMP → AMP + GMP + diphosphate + 2 H+ | cytosol | - | x(737) or x(736) | -
GTP pyrophosphate-lyase (cyclizing) | GTP → cyclic-GMP + diphosphate | cytosol | 4.6.1.2 | x(48) or x(47) or x(46) or x(45) or x(44) or x(43) or x(273) or x(42) or x(41) or x(272) | -
2',3'-Cyclic GMP 3'-nucleotidohydrolase | guanosine 2',3'-cyclic monophosphate + H2O → guanosine 3'-monophosphate + H+ | cytosol | 3.1.4.16 | x(1164) | -
Guanosine 3'-phosphate phosphohydrolase | guanosine 3'-monophosphate + H2O → guanosine + phosphate | cytosol | 3.1.3.6 | x(1164) | -
2',3'-Cyclic AMP 3'-nucleotidohydrolase | adenosine 2',3'-cyclic monophosphate + H2O → adenosine 3'-monophosphate + H+ | cytosol | 3.1.4.16 | x(1164) | -
3'-Adenosine monophosphate phosphohydrolase | adenosine 3'-monophosphate + H2O → adenosine + phosphate | cytosol | 3.1.3.6 | x(1164) | -
ATP:nucleoside-diphosphate phosphatransferase | ATP + IDP ⇌ ADP + ITP | cytosol | 2.7.4.6 | x(1087) | -
Inosine 5'-triphosphate pyrophosphohydrolase | ITP + H2O ⇌ IMP + diphosphate + H+ | cytosol | 3.6.1.66 | x(1140) or x(1139) | -
Guanosine 5'-triphosphate pyrophosphohydrolase | GTP + H2O → GMP + diphosphate + H+ | cytosol | 3.6.1.9 | x(1140) or x(1139) | -
ATP:nucleoside-diphosphate phosphatransferase | ATP + dIDP ⇌ ADP + dITP | cytosol | 2.7.4.6 | x(1087) | -
1-(5'-Phosphoribosyl)-5-amino-4-imidazolecarboxamide:pyrophosphate | 5-amino-4-imidazolecarboxyamide + 5-phospho-alpha-D-ribose 1-diphosphate → 5-amino-1-(5-phospho-D-ribosyl)imidazole-4-carboxamide + diphosphate | cytosol | 2.4.2.7 | x(560) | -
2'-Deoxyguanosine 5'-triphosphate pyrophosphohydrolase | dGTP + H2O → dGMP + diphosphate + H+ | cytosol | 3.6.1.9 | x(1140) or x(1139) | -
GTP phosphohydrolase (vesicle-releasing) | GTP + H2O → GDP + H+ + phosphate | cytosol | 3.6.5.1, 3.6.5.2, 3.6.5.3, 3.6.5.4, 3.6.5.5, 3.6.5.6 | x(652) or x(651) or x(650) or x(649) or x(648) or x(647) | -

Subsystem: Purine metabolism